Gut microbiome atlas model msp_0157: Inositol phosphate metabolism
Organism: Klebsiella aerogenes (metagenomic species pangenome msp_0157)
5 reactions.
The model file names no subsystems; reactions are grouped by the subsystem or pathway that their identifiers have in BiGG, VMH, KEGG or MetaCyc, so a group may be only a fragment of its pathway.

1. myo-Inositol 4-phosphate phosphahydrolase (rxn00882), EC 3.1.3.25
   H2O + Inositol 4-phosphate → Phosphate + H+ + L-Inositol  (cytosol)

2. 2,4,6/3,5-Pentahydroxycyclohexanone hydro-lyase (rxn02007), EC 4.2.1.44
   2-Inosose → H2O + DKDI  (cytosol)

3. 1-Phosphatidyl-D-myo-inositol inositolphosphohydrolase (rxn06362), EC 3.1.4.3, 4.6.1.13
   H2O + 1-Phosphatidyl-myo-inositol → Inositol 1-phosphate + 1,2-Diacyl-sn-glycerol  (cytosol)

4. myo-Inositol 1-phosphate phosphahydrolase (rxn00881), EC 3.1.3.25
   H2O + Inositol 1-phosphate → Phosphate + H+ + L-Inositol  (cytosol)

5. ATP:1-Phosphatidyl-1D-myo-inositol 4-phosphotransferase (rxn06365), EC 2.7.1.67
   ATP + 1-Phosphatidyl-myo-inositol → ADP + Phosphatidylinositol 4-phosphate  (cytosol)